One subsystem of EMBL GEMs Rhizobium leguminosarum bv trifolii WSM1689, a genome-scale metabolic model of Rhizobium leguminosarum bv trifolii WSM1689: 20 reactions and 21 genes.
The model file names no subsystems; reactions are grouped by the subsystem or pathway that their identifiers have in BiGG, VMH, KEGG or MetaCyc, so a group may be only a fragment of its pathway.

reaction | equation | compartment | EC | gene rule | PMID
Homoserine O trans acetylase | Acetyl-CoA + L-Homoserine ⇌ CoA + O Acetyl L homoserine | cytosol | 2.3.1.31 | WP_003543755.1 or ELH04_RS26685 or WP_025394080.1 | -
O acetylhomoserine  thiol  lyase | Hydrogen sulfide + O Acetyl L homoserine → Acetate + H+ + L-Homocysteine | cytosol | 2.5.1.49 | WP_025394080.1 or WP_025397443.1 | -
Adenosylhomocysteinase | S-Adenosyl-L-homocysteine + H2O ⇌ Adenosine + L-Homocysteine | cytosol | 3.3.1.1 | WP_025393311.1 or WP_025396524.1 | -
Homocysteine S-methyltransferase | S-Adenosyl-L-methionine + L-Homocysteine → S-Adenosyl-L-homocysteine + H+ + L-Methionine | cytosol | 2.1.1.10 | WP_025398273.1 | -
S-adenosylhomocysteine nucleosidase | S-Adenosyl-L-homocysteine + H2O → Adenine + S-Ribosyl-L-homocysteine | cytosol | 3.2.2.9 | WP_025396786.1 | -
Methionine adenosyltransferase | ATP + H2O + L-Methionine → S-Adenosyl-L-methionine + Phosphate + Diphosphate | cytosol | 2.5.1.6 | WP_025392891.1 | -
Methionine g lyase | H2O + L-Methionine → 2-Oxobutanoate + Ammonium + Methanethiol | cytosol | 4.4.1.11 | WP_025396953.1 | -
Methionine oxidation (spontaneous) | Hydrogen peroxide + L-Methionine → H2O + L-Methionine Sulfoxide | cytosol | - | none (spontaneous) | -
L-methionine-S-oxide reductase | L-Methionine Sulfoxide + Reduced thioredoxin → H2O + L-Methionine + Oxidized thioredoxin | cytosol | 1.8.4.14 | WP_012760071.1 or WP_025397683.1 or (WP_003544118.1 and WP_025397683.1) or (WP_025396370.1 and WP_025397683.1) or (WP_025397683.1 and WP_025397926.1) | -
Methionine oxidation 2 (spontaneous) | Hydrogen peroxide + L-Methionine → H2O + L-methionine-R-sulfoxide | cytosol | - | none (spontaneous) | -
L-methionine-R-sulfoxide reductase | L-methionine-R-sulfoxide + Reduced thioredoxin → H2O + L-Methionine + Oxidized thioredoxin | cytosol | 1.8.4.14 | WP_025393814.1 or WP_025397683.1 or (WP_003544118.1 and WP_025393814.1) or (WP_003544118.1 and WP_025396151.1) or (WP_025393814.1 and WP_025396370.1) or (WP_025393814.1 and WP_025397926.1) | -
Methionine synthase | 5-Methyltetrahydrofolate + L-Homocysteine → H+ + L-Methionine + 5,6,7,8-Tetrahydrofolate | cytosol | 2.1.1.13 | WP_025393794.1 or WP_025395364.1 | -
METS | 5-Methyltetrahydrofolate + L-Homocysteine → L-Methionine + 5,6,7,8-Tetrahydrofolate | cytosol | 2.1.1.13 | WP_025395364.1 | -
Metb1 | L-Cysteine + O Acetyl L homoserine → Acetate + L-Cystathionine + H+ | cytosol | 2.5.1.48 | WP_025397443.1 | -
Cystathionine g lyase | L-Cystathionine + H2O → 2-Oxobutanoate + L-Cysteine + Ammonium | cytosol | 4.4.1.1 | WP_025396896.1 | -
O-succinylhomoserine lyase (L-cysteine) | L-Cysteine + O-Succinyl-L-homoserine → L-Cystathionine + H+ + Succinate | cytosol | 2.5.1.48 | WP_025394080.1 or WP_025396896.1 or WP_025397443.1 | -
Cystathionine b-lyase | L-Cystathionine + H2O → L-Homocysteine + Ammonium + Pyruvate | cytosol | 4.4.1.8 | WP_025394080.1 or WP_025394392.1 | -
Homoserine O-succinyltransferase | L-Homoserine + Succinyl-CoA → CoA + O-Succinyl-L-homoserine | cytosol | 2.3.1.46 | WP_003543755.1 | -
O-succinylhomoserine lyase (H2S) | Hydrogen sulfide + O-Succinyl-L-homoserine → H+ + L-Homocysteine + Succinate | cytosol | 2.5.1.48 | WP_025394080.1 or WP_025396896.1 or WP_025397443.1 | -
O succinylhomoserine lyase  elimination   reversible | H2O + O-Succinyl-L-homoserine → 2-Oxobutanoate + H+ + Ammonium + Succinate | cytosol | 4.2.99.9 | WP_025396896.1 or WP_025397443.1 | -

Subsystem: Methionine Metabolism